Leptolyngbya_sp.O-77 (paromita98/RECONSTRUCTION-OF-GENOME-SCALE-METABOLIC-MODEL): guanosine ribonucleotides de novo biosynthesis
Organism: an organism or community that the file does not name
17 reactions and 3 genes.

- ATP + 2'-Deoxy-5-hydroxymethylcytidine-5'-diphosphate <=> ADP + 2'-Deoxy-5-hydroxymethylcytidine-5'-triphosphate in the cytosol. ATP:2'-deoxy-5-hydroxymethylcytidine-5'-diphosphate phosphotransferase (EC 2.7.4.6), encoded by NZ_AP017367_1_3969967_3969521.
- ATP + UDP <=> ADP + UTP in the cytosol. ATP:UDP phosphotransferase (EC 2.7.4.6), encoded by NZ_AP017367_1_3969967_3969521.
- ATP + GDP <=> ADP + GTP in the cytosol. ATP:GDP phosphotransferase (EC 2.7.4.6), encoded by NZ_AP017367_1_3969967_3969521.
- ATP + NDP <=> ADP + NTP in the cytosol. ATP:nucleoside-diphosphate phosphotransferase (EC 2.7.4.6), encoded by NZ_AP017367_1_3969967_3969521.
- ATP + CDP <=> ADP + CTP in the cytosol. ATP:CDP phosphotransferase (EC 2.7.4.6), encoded by NZ_AP017367_1_3969967_3969521.
- ATP + IDP <=> ADP + ITP in the cytosol. ATP:IDP phosphotransferase (EC 2.7.4.6), encoded by NZ_AP017367_1_3969967_3969521.
- ATP + dADP <=> ADP + dATP in the cytosol. ATP:dADP phosphotransferase (EC 2.7.4.6), encoded by NZ_AP017367_1_3969967_3969521.
- NH3 + ATP + XMP => PPi + 3 H+ + AMP + GMP in the cytosol. Xanthosine-5'-phosphate:ammonia ligase (AMP-forming) (EC 6.3.5.2, 6.3.4.1), encoded by NZ_AP017367_1_3004583_3006124.
- H+ + ATP + GMP <=> ADP + GDP in the cytosol. ATP:GMP phosphotransferase (EC 2.7.4.8), encoded by NZ_AP017367_1_2906048_2906590.
- H2O + ATP + L-Glutamine + XMP => PPi + 3 H+ + L-Glutamate + AMP + GMP in the cytosol. Xanthosine-5'-phosphate:L-glutamine amido-ligase (AMP-forming) (EC 6.3.5.2, 6.3.4.1), encoded by NZ_AP017367_1_3004583_3006124.
- H+ + ATP + dGMP <=> ADP + dGDP in the cytosol. ATP:(d)GMP phosphotransferase (EC 2.7.4.8), encoded by NZ_AP017367_1_2906048_2906590.
- ATP + dGDP <=> ADP + dGTP in the cytosol. ATP:dGDP phosphotransferase (EC 2.7.4.6), encoded by NZ_AP017367_1_3969967_3969521.
- ATP + dTDP <=> ADP + TTP in the cytosol. ATP:dTDP phosphotransferase (EC 2.7.4.6), encoded by NZ_AP017367_1_3969967_3969521.
- ATP + dCDP <=> ADP + dCTP in the cytosol. ATP:dCDP phosphotransferase (EC 2.7.4.6), encoded by NZ_AP017367_1_3969967_3969521.
- ATP + dUDP <=> ADP + dUTP in the cytosol. ATP:dUDP phosphotransferase (EC 2.7.4.6), encoded by NZ_AP017367_1_3969967_3969521.
- ATP + dIDP <=> ADP + dITP in the cytosol. ATP:dIDP phosphotransferase (EC 2.7.4.6), encoded by NZ_AP017367_1_3969967_3969521.
- H2O + ATP + L-Glutamine + 6-Thioxanthine 5'-monophosphate => PPi + 3 H+ + L-Glutamate + AMP + 6-Thioguanosine monophosphate in the cytosol. 6-thioxanthine 5'-monophosphate:L-glutamine amido-ligase (AMP-forming) (EC 6.3.5.2, 6.3.4.1), encoded by NZ_AP017367_1_3004583_3006124.